One subsystem of GCF_022693525.1 (pascalaldo/bigg_models_data), a genome-scale metabolic model of an organism or community that the file does not name: 8 reactions and 9 genes.
The model file names no subsystems; reactions are grouped by the subsystem or pathway that their identifiers have in BiGG, VMH, KEGG or MetaCyc, so a group may be only a fragment of its pathway.

1. 6-phospho-beta-galactosidase
   H2O + Lactose-6-phosphate <=> D-Galactose 6-phosphate + Beta-D-Glucose  (cytosol)
   Genes: CLOINNGCF_022693525_14725

2. Arbutin 6-phosphate glucohydrolase
   Arbutin 6-phosphate + H2O => Beta D glucose 6 phosphate + Hydroquinone  (cytosol)
   Genes: CLOINNGCF_022693525_17020

3. Arabino-3-hexulose-6-P Isomerase
   D-Fructose 6-phosphate => Arabino-3-hexulose-6-P  (cytosol)
   Genes: CLOINNGCF_022693525_10640

4. Ribulose-5-P Synthetase
   Arabino-3-hexulose-6-P => Formaldehyde + D-Ribulose 5-phosphate  (cytosol)
   Genes: CLOINNGCF_022693525_00400

5. N-acetyl-D-mannosamine kinase
   N-Acetyl-D-mannosamine + ATP => N-Acetyl-D-mannosamine 6-phosphate + ADP + H+  (cytosol)
   Genes: CLOINNGCF_022693525_09260

6. Aldose 1-epimerase, EC 5.1.3.3
   Alpha D-glucose <=> D-Glucose  (cytosol)
   Genes: CLOINNGCF_022693525_10955

7. Phosphoglycolate phosphatase
   2-Phosphoglycolate + H2O => Glycolate + Phosphate  (cytosol)
   Genes: CLOINNGCF_022693525_02130 or CLOINNGCF_022693525_09470

8. Ribokinase reversible
   ATP + D-Ribose => ADP + Alpha-D-Ribose 5-phosphate + H+  (cytosol)
   Genes: CLOINNGCF_022693525_18810

Genes: CLOINNGCF_022693525_14725, CLOINNGCF_022693525_17020, CLOINNGCF_022693525_10640, CLOINNGCF_022693525_09260, CLOINNGCF_022693525_10955, CLOINNGCF_022693525_02130, CLOINNGCF_022693525_09470, CLOINNGCF_022693525_18810, CLOINNGCF_022693525_00400

Subsystem: Carbohydrate Metabolism